A KEGG organism pathway
Organism: Rhizobium leguminosarum bv. trifolii WSM1325 (Prokaryotes > Bacteria > Alphaproteobacteria > Rhizobium)
The steps and any description are KEGG's general ones. This genome's genes are matched to them by orthology.

Reaction sequence 1
Step 1: beta-D-Glucose 6-phosphate => D-Glucono-1,5-lactone 6-phosphate. beta-D-Glucose 6-phosphate + NADP+ <=> D-Glucono-1,5-lactone 6-phosphate + NADPH + H+ (R02736, EC 1.1.1.363, 1.1.1.49). Catalysed by glucose-6-phosphate 1-dehydrogenase: Rleg_0395, Rleg_0940. Alternatively: beta-D-Glucose 6-phosphate + NAD+ <=> D-Glucono-1,5-lactone 6-phosphate + NADH + H+ (R10907, EC 1.1.1.363). Catalysed by glucose-6-phosphate 1-dehydrogenase: Rleg_0395, Rleg_0940.
Step 2: D-Glucono-1,5-lactone 6-phosphate => 6-Phospho-D-gluconate. D-Glucono-1,5-lactone 6-phosphate + H2O <=> 6-Phospho-D-gluconate (R02035, EC 3.1.1.31). Catalysed by 6-phosphogluconolactonase: Rleg_0394.
Step 3: 6-Phospho-D-gluconate => D-Ribulose 5-phosphate. 6-Phospho-D-gluconate + NADP+ <=> D-Ribulose 5-phosphate + CO2 + NADPH + H+ (R01528, EC 1.1.1.44). Catalysed by 6-phosphogluconate dehydrogenase: Rleg_3524, Rleg_2349. Alternatively: 6-Phospho-D-gluconate + NAD+ <=> D-Ribulose 5-phosphate + CO2 + NADH + H+ (R10221, EC 1.1.1.343). Catalysed by 6-phosphogluconate dehydrogenase: Rleg_3524, Rleg_2349.
Step 4: D-Ribulose 5-phosphate <=> D-Xylulose 5-phosphate (R01529, EC 5.1.3.1). Catalysed by ribulose-phosphate 3-epimerase: Rleg_2125, Rleg_5225.
Step 5: From the product of step 3: D-Ribulose 5-phosphate <=> D-Ribose 5-phosphate. D-Ribose 5-phosphate <=> D-Ribulose 5-phosphate (R01056, EC 5.3.1.6). Catalysed by ribose 5-phosphate isomerase A: Rleg_2232; ribose 5-phosphate isomerase B: Rleg_2065.
Step 6: D-Ribose 5-phosphate + D-Xylulose 5-phosphate <=> Sedoheptulose 7-phosphate + D-Glyceraldehyde 3-phosphate. Sedoheptulose 7-phosphate + D-Glyceraldehyde 3-phosphate <=> D-Ribose 5-phosphate + D-Xylulose 5-phosphate (R01641, EC 2.2.1.1). Catalysed by transketolase: Rleg_0444, Rleg_3532, Rleg_2254, Rleg_2255.
Step 7: Sedoheptulose 7-phosphate + D-Glyceraldehyde 3-phosphate <=> D-Erythrose 4-phosphate + D-Fructose 6-phosphate (R08575, EC 2.2.1.2). Catalysed by transaldolase: Rleg_3736.
Step 8: D-Erythrose 4-phosphate + D-Xylulose 5-phosphate <=> D-Fructose 6-phosphate + D-Glyceraldehyde 3-phosphate. D-Fructose 6-phosphate + D-Glyceraldehyde 3-phosphate <=> D-Erythrose 4-phosphate + D-Xylulose 5-phosphate (R01067, EC 2.2.1.1). Catalysed by transketolase: Rleg_0444, Rleg_3532, Rleg_2254, Rleg_2255.
Step 9: D-Fructose 6-phosphate <=> alpha-D-Glucose 6-phosphate. alpha-D-Glucose 6-phosphate <=> D-Fructose 6-phosphate (R13199, EC 5.3.1.9). Catalysed by glucose-6-phosphate isomerase: Rleg_0143.
Step 10: alpha-D-Glucose 6-phosphate <=> beta-D-Glucose 6-phosphate (R02739, EC 5.3.1.9). Catalysed by glucose-6-phosphate isomerase: Rleg_0143.

Reaction sequence 2
Step 1: beta-D-Glucose 6-phosphate => D-Glucono-1,5-lactone 6-phosphate. Reaction R02736 (Rleg_0395, Rleg_0940), as in step 1 of reaction sequence 1.
Step 2: D-Glucono-1,5-lactone 6-phosphate => 6-Phospho-D-gluconate. Reaction R02035 (Rleg_0394), as in step 2 of reaction sequence 1.
Step 3: 6-Phospho-D-gluconate => 2-Dehydro-3-deoxy-6-phospho-D-gluconate. 6-Phospho-D-gluconate <=> 2-Dehydro-3-deoxy-6-phospho-D-gluconate + H2O (R02036, EC 4.2.1.12). Catalysed by phosphogluconate dehydratase: Rleg_0393.
Step 4: 2-Dehydro-3-deoxy-6-phospho-D-gluconate <=> D-Glyceraldehyde 3-phosphate + Pyruvate (R05605, EC 4.1.2.14). Catalysed by 2-dehydro-3-deoxyphosphogluconate aldolase / (4S)-4-hydroxy-2-oxoglutarate aldolase: Rleg_3696.

Further reactions
  D-Fructose 1,6-bisphosphate <=> D-Glyceraldehyde 3-phosphate. D-Fructose 1,6-bisphosphate <=> Glycerone phosphate + D-Glyceraldehyde 3-phosphate (R01068, EC 4.1.2.13). Catalysed by fructose-bisphosphate aldolase, class I: Rleg_3539; fructose-bisphosphate aldolase, class II: Rleg_5315; fructose-bisphosphate aldolase, class I: Rleg_5219, Rleg_0294.
  D-Ribose 5-phosphate <=> 5-Phospho-alpha-D-ribose 1-diphosphate. ATP + D-Ribose 5-phosphate <=> AMP + 5-Phospho-alpha-D-ribose 1-diphosphate (R01049, EC 2.7.6.1). Catalysed by ribose-phosphate pyrophosphokinase: Rleg_3026.
  2-Dehydro-3-deoxy-D-gluconate => 2-Dehydro-3-deoxy-6-phospho-D-gluconate. ATP + 2-Dehydro-3-deoxy-D-gluconate <=> ADP + 2-Dehydro-3-deoxy-6-phospho-D-gluconate (R01541, EC 2.7.1.45). Catalysed by 2-dehydro-3-deoxygluconokinase: Rleg_3109.
  D-Xylulose 5-phosphate => D-Glyceraldehyde 3-phosphate. D-Xylulose 5-phosphate + Orthophosphate <=> Acetyl phosphate + D-Glyceraldehyde 3-phosphate + H2O (R01621, EC 4.1.2.9). Catalysed by xylulose-5-phosphate/fructose-6-phosphate phosphoketolase: Rleg_3471.
  D-Fructose 6-phosphate <=> D-Fructose 1,6-bisphosphate. Diphosphate + D-Fructose 6-phosphate <=> Orthophosphate + D-Fructose 1,6-bisphosphate (R00764, EC 2.7.1.90). Catalysed by diphosphate-dependent phosphofructokinase: Rleg_2869.
  alpha-D-Glucose 6-phosphate <=> beta-D-Fructose 6-phosphate (R02740, EC 5.3.1.9). Catalysed by glucose-6-phosphate isomerase: Rleg_0143.
  D-Gluconic acid => 6-Phospho-D-gluconate. ATP + D-Gluconic acid <=> ADP + 6-Phospho-D-gluconate (R01737, EC 2.7.1.12). Catalysed by gluconokinase: Rleg_0427, Rleg_6413.
  D-Glycerate => 2-Phospho-D-glycerate. D-Glycerate + ATP <=> 2-Phospho-D-glycerate + ADP (R08572, EC 2.7.1.165). Catalysed by glycerate 2-kinase: Rleg_1644.
  D-Glucono-1,5-lactone => D-Gluconic acid. D-Glucono-1,5-lactone + H2O <=> D-Gluconic acid (R01519, EC 3.1.1.17). Catalysed by gluconolactonase: Rleg_4647, Rleg_3774, Rleg_6418.
  D-Ribose <=> D-Ribose 5-phosphate. ATP + D-Ribose <=> ADP + D-Ribose 5-phosphate (R01051, EC 2.7.1.15). Catalysed by ribokinase: Rleg_0069, Rleg_2283, Rleg_6168.
  alpha-D-Ribose 1-phosphate <=> D-Ribose 5-phosphate (R01057, EC 5.4.2.2, 5.4.2.7). Catalysed by phosphoglucomutase: Rleg_3653; phosphopentomutase: Rleg_4469.
  beta-D-Glucose <=> D-Glucono-1,5-lactone. beta-D-Glucose + NAD+ <=> D-Glucono-1,5-lactone + NADH + H+ (R01520, EC 1.1.1.47). Catalysed by glucose 1-dehydrogenase: Rleg_5681.
  beta-D-Glucose <=> D-Glucono-1,5-lactone. beta-D-Glucose + NADP+ <=> D-Glucono-1,5-lactone + NADPH + H+ (R01521, EC 1.1.1.47). Catalysed by glucose 1-dehydrogenase: Rleg_5681.
  2-Deoxy-D-ribose 1-phosphate <=> 2-Deoxy-D-ribose 5-phosphate (R02749, EC 5.4.2.7). Catalysed by phosphopentomutase: Rleg_4469.
  2-Deoxy-D-ribose 5-phosphate <=> D-Glyceraldehyde 3-phosphate. 2-Deoxy-D-ribose 5-phosphate <=> D-Glyceraldehyde 3-phosphate + Acetaldehyde (R01066, EC 4.1.2.4). Catalysed by deoxyribose-phosphate aldolase: Rleg_4464, Rleg_2280.
  Deoxyribose <=> 2-Deoxy-D-ribose 5-phosphate. 2-Deoxy-D-ribose 5-phosphate + ADP <=> Deoxyribose + ATP (R02750, EC 2.7.1.15). Catalysed by ribokinase: Rleg_0069, Rleg_2283, Rleg_6168.
  D-Glucose => D-Glucono-1,5-lactone. D-Glucose + Ubiquinone <=> D-Glucono-1,5-lactone + Ubiquinol (R06620, EC 1.1.5.2). Catalysed by quinoprotein glucose dehydrogenase: Rleg_0980, Rleg_5965.
  D-Ribose 1,5-bisphosphate => 5-Phospho-alpha-D-ribose 1-diphosphate. D-Ribose 1,5-bisphosphate + ATP <=> 5-Phospho-alpha-D-ribose 1-diphosphate + ADP (R06836, EC 2.7.4.23). Catalysed by ribose 1,5-bisphosphokinase: Rleg_4425.

This pathway is Pentose phosphate pathway - Rhizobium leguminosarum bv. trifolii WSM1325.
KEGG pathway rlg00030
Class: Metabolism > Carbohydrate metabolism

Modules complete in this genome
  Glucuronate degradation, glucuronate => pyruvate + glyceraldehyde-3P (M00061)
  Pentose phosphate pathway (Pentose phosphate cycle) (M00004)
  PRPP biosynthesis, ribose-5P => PRPP (M00005)
  Pentose phosphate pathway, oxidative phase, glucose-6P => ribulose-5P (M00006)
  Pentose phosphate pathway, non-oxidative phase, fructose-6P => ribose-5P (M00007)
  Entner-Doudoroff pathway, glucose-6P => glyceraldehyde-3P + pyruvate (M00008)
